One subsystem of Pantoea.dispersa_16_model (LanCong07/maize), a genome-scale metabolic model of Pantoea dispersa: 4 reactions and 1 gene.
The model file names no subsystems; reactions are grouped by the subsystem or pathway that their identifiers have in BiGG, VMH, KEGG or MetaCyc, so a group may be only a fragment of its pathway.

- L-Glutamine + H2O + 5-Phospho-alpha-D-ribose 1-diphosphate => L-Glutamate + Diphosphate + 5-Phospho-beta-D-ribosylamine in the cytosol. Glutamine phosphoribosyldiphosphate amidotransferase (EC 2.4.2.14), no gene assigned.
- ATP + Glycine + 5-Phospho-beta-D-ribosylamine <=> ADP + N1-(5-Phospho-D-ribosyl)glycinamide + H+ + Phosphate in the cytosol. Phosphoribosylglycinamide synthase (EC 6.3.4.13), no gene assigned.
- ATP + Formate + N1-(5-Phospho-D-ribosyl)glycinamide => ADP + N2-Formyl-N1-(5-phospho-D-ribosyl)glycinamide + H+ + Phosphate in the cytosol. GAR transformylase-T (EC 2.1.2.-), no gene assigned.
- ATP + N2-Formyl-N1-(5-phospho-D-ribosyl)glycinamide + L-Glutamine + H2O => ADP + 2-(Formamido)-N1-(5-phospho-D-ribosyl)acetamidine + L-Glutamate + 2 H+ + Phosphate in the cytosol. Phosphoribosylformylglycinamidine synthase (EC 6.3.5.3), encoded by bin1_fa_19.

Subsystem: Purine and Pyrimidine Biosynthesis